# Cardiolipin Biosynthesis CL(i-13:0/15:0/a-15:0/a-15:0) (SMP0232784)

Organism: Homo sapiens
Category: Metabolite Pathway / Metabolic

## Summary
Cardiolipin (CL) is an important component of the inner mitochondrial membrane where it constitutes about 20% of the total lipid composition. It is essential for the optimal function of numerous enzymes that are involved in mitochondrial energy metabolism (Wikipedia). Cardiolipin biosynthesis occurs mainly in the mitochondria, but there also exists an alternative synthesis route for CDP-diacylglycerol that takes place in the endoplasmic reticulum. This second route may supplement this pathway. All membrane-localized enzymes are coloured dark green in the image. First, dihydroxyacetone phosphate (or glycerone phosphate) from glycolysis is used by the cytosolic enzyme glycerol-3-phosphate dehydrogenase [NAD(+)] to synthesize sn-glycerol 3-phosphate. Second, the mitochondrial outer membrane enzyme glycerol-3-phosphate acyltransferase esterifies an acyl-group to the sn-1 position of sn-glycerol 3-phosphate to form 1-acyl-sn-glycerol 3-phosphate (lysophosphatidic acid or LPA). Third, the enzyme 1-acyl-sn-glycerol-3-phosphate acyltransferase converts LPA into phosphatidic acid (PA or 1,2-diacyl-sn-glycerol 3-phosphate) by esterifying an acyl-group to the sn-2 position of the glycerol backbone. PA is then transferred to the inner mitochondrial membrane to continue cardiolipin synthesis. Fourth, magnesium-dependent phosphatidate cytidylyltransferase catalyzes the conversion of PA into CDP-diacylglycerol. Fifth, CDP-diacylglycerol--glycerol-3-phosphate 3-phosphatidyltransferase synthesizes phosphatidylglycerophosphate (PGP). Sixth, phosphatidylglycerophosphatase and protein-tyrosine phosphatase dephosphorylates PGP to form phosphatidylglycerol (PG). Last, cardiolipin synthase catalyzes the synthesis of cardiolipin by transferring a phosphatidyl group from a second CDP-diacylglycerol to PG. It requires a divalent metal cation cofactor.

## Reactions among these elements
1. Dihydroxyacetone phosphate + NADH => Glycerol 3-phosphate + NAD; enzyme: Glycerol-3-phosphate dehydrogenase [NAD(+)], cytoplasmic (GPD1)
2. Isotridecanoyl-CoA + Glycerol 3-phosphate => Coenzyme A + LysoPA(i-13:0/0:0); enzyme: Glycerol-3-phosphate acyltransferase (GPAM)

## Proteins
Glycerol-3-phosphate dehydrogenase [NAD(+)], cytoplasmic (GPD1, P21695); 1-Acyl-sn-glycerol-3-phosphate acyltransferase epsilon (AGPAT5, Q9NUQ2); Phosphatidate cytidylyltransferase 2 (CDS2, O95674); CDP-diacylglycerol--glycerol-3-phosphate 3-phosphatidyltransferase, mitochondrial (PGS1, Q32NB8); Phosphatidylglycerophosphatase and protein-tyrosine phosphatase 1 (PTPMT1, Q8WUK0); Cardiolipin synthase (CRLS1, Q9UJA2); Glycerol-3-phosphate acyltransferase

## Genes in the diagram
GPAM

## Metabolites
CDP-DG(a-15:0/a-15:0); Coenzyme A; Cytidine monophosphate; Cytidine triphosphate; Dihydroxyacetone phosphate; Glycerol 3-phosphate; Hydrogen Ion; Isotridecanoyl-CoA; LysoPA(i-13:0/0:0); NAD; NADH; Pentadecanoyl-CoA; PG(16:0/16:0); Phosphate; Pyrophosphate; Water

## References
PMID 16678169, PMID 21173190, PMID 22409430, PMID 18238778, PMID 16460752, PMID 24549054, PMID 7772607, PMID 14702039, PMID 17974005